One subsystem of Phaseolus_vulgaris_SEED_model (dengxiao01/model_contorl), a genome-scale metabolic model of Phaseolus vulgaris: 14 reactions and 3 genes.
The model file names no subsystems; reactions are grouped by the subsystem or pathway that their identifiers have in BiGG, VMH, KEGG or MetaCyc, so a group may be only a fragment of its pathway.

- NADP + Pyridoxol <=> NADPH + H+ + Pyridoxal in the cytosol_0. Pyridoxine:NADP+ 4-oxidoreductase (EC 1.1.1.65), encoded by Phvul.009G049500.1.
- H2O + Pyridoxal phosphate <=> Phosphate + Pyridoxal in the cytosol_0. pyridoxal-5'-phosphate phosphohydrolase (EC 3.1.3.74), encoded by unknown gene.
- ATP + Pyridoxal => ADP + Pyridoxal phosphate + H+ in the cytosol_0. ATP:pyridoxal 5'-phosphotransferase (EC 2.7.1.35), encoded by Phvul.001G232200.1.
- Pyruvate + PM <=> L-Alanine + Pyridoxal in the cytosol_0. Pyridoxamine:pyruvate aminotransferase (EC 2.6.1.30), encoded by unknown gene.
- NADP + Pyridoxol <=> NADPH + H+ + Pyridoxal in the stroma_0. Pyridoxine:NADP+ 4-oxidoreductase (EC 1.1.1.65), encoded by Phvul.009G049500.1.
- ATP + Pyridoxal => ADP + Pyridoxal phosphate + H+ in the stroma_0. ATP:pyridoxal 5'-phosphotransferase (EC 2.7.1.35), encoded by Phvul.001G232200.1.
- ATP + Pyridoxol => ADP + H+ + Pyridoxine phosphate in the cytosol_0. ATP pyridoxine 5 phosphotransferase (EC 2.7.1.-, 2.7.1.35), encoded by Phvul.001G232200.1.
- O2 + Pyridoxine phosphate => Pyridoxal phosphate + H2O2 in the cytosol_0. Pyridoxine 5-phosphate:oxygen oxidoreductase (deaminating) (EC 1.4.3.5), encoded by Phvul.009G037700.1.
- ATP + Pyridoxol => ADP + H+ + Pyridoxine phosphate in the stroma_0. ATP pyridoxine 5 phosphotransferase d0 (EC 2.7.1.-, 2.7.1.35), encoded by Phvul.001G232200.1.
- O2 + Pyridoxine phosphate => Pyridoxal phosphate + H2O2 in the stroma_0. Pyridoxine 5-phosphate:oxygen oxidoreductase (deaminating) (EC 1.4.3.5), encoded by Phvul.009G037700.1.
- ATP + PM => ADP + H+ + Pyridoxamine phosphate in the cytosol_0. ATP:pyridoxal 5'-phosphotransferase (EC 2.7.1.35), encoded by Phvul.001G232200.1.
- H2O + O2 + Pyridoxamine phosphate => NH3 + Pyridoxal phosphate + H2O2 in the cytosol_0. Pyridoxamine-5'-phosphate:oxygen oxidoreductase (deaminating) (EC 1.4.3.5), encoded by Phvul.009G037700.1.
- ATP + PM => ADP + H+ + Pyridoxamine phosphate in the stroma_0. ATP:pyridoxal 5'-phosphotransferase (EC 2.7.1.35), encoded by Phvul.001G232200.1.
- H2O + O2 + Pyridoxamine phosphate => NH3 + Pyridoxal phosphate + H2O2 in the stroma_0. Pyridoxamine-5'-phosphate:oxygen oxidoreductase (deaminating) (EC 1.4.3.5), encoded by Phvul.009G037700.1.

Genes: Phvul.001G232200.1, Phvul.009G037700.1, Phvul.009G049500.1

Subsystem: Vitamin B6 metabolism